One subsystem of Lactobacillus reuteri strain KLR4001 (Tjmoutinho/Lactobacillus), a genome-scale metabolic model of Limosilactobacillus reuteri: 11 reactions and 10 genes.
The model file names no subsystems; reactions are grouped by the subsystem or pathway that their identifiers have in BiGG, VMH, KEGG or MetaCyc, so a group may be only a fragment of its pathway.

reaction | equation | compartment | EC | gene rule | PMID
N-Ribosylnicotinamide:orthophosphate ribosyltransferase | Phosphate + N-Ribosylnicotinamide <=> H+ + Nicotinamide + Ribose 1-phosphate | cytosol | 2.4.2.1 | 1598_._303_._peg_._323 | -
Nicotinamide amidohydrolase | H2O + Nicotinamide => NH3 + Niacin | cytosol | 3.5.1.19, 3.5.1.4 | 1598_._303_._peg_._2045 | -
Nicotinate D-ribonucleoside:orthophosphate ribosyltransferase | Phosphate + Nicotinate D-ribonucleoside <=> H+ + Niacin + Ribose 1-phosphate | cytosol | 2.4.2.1 | 1598_._303_._peg_._323 | -
Nicotinate D-ribonucleotide:diphosphate phosphoribosyltransferase | PPi + Nicotinate ribonucleotide <=> PRPP + Niacin | cytosol | 2.4.2.11 | 1598_._303_._peg_._2046 or 1598_._303_._peg_._30 | -
Nicotinate-nucleotide:pyrophosphate phosphoribosyltransferase (carboxylating) | H+ + PRPP + Quinolinate => CO2 + PPi + Nicotinate ribonucleotide | cytosol | 2.4.2.19 | 1598_._303_._peg_._1247 | -
ATP:nicotinamide-nucleotide adenylyltransferase | ATP + Nicotinate ribonucleotide <=> PPi + Deamido-NAD | cytosol | 2.7.7.1, 2.7.7.18 | 1598_._303_._peg_._252 or 1598_._303_._peg_._252 | -
deamido-NAD+:ammonia ligase (AMP-forming) | ATP + NH3 + Deamido-NAD => NAD + PPi + AMP + 2 H+ | cytosol | 6.3.1.5, 6.3.5.1 | 1598_._303_._peg_._31 | -
ATP:N-ribosylnicotinamide 5'-phosphotransferase | ATP + N-Ribosylnicotinamide <=> ADP + H+ + Nicotinamide ribonucleotide | cytosol | 2.7.1.22 | 1598_._303_._peg_._1410 | -
ATP:nicotinamide-nucleotide adenylyltransferase | ATP + Nicotinamide ribonucleotide <=> NAD + PPi | cytosol | 2.7.7.1, 2.7.7.18 | 1598_._303_._peg_._252 | -
ATP:NAD+ 2'-phosphotransferase | ATP + NAD <=> NADP + ADP + H+ | cytosol | 2.7.1.23 | 1598_._303_._peg_._1878 | -
2,6-dihydroxypseudooxynicotinehydrolase | H2O + 2,6-Dihydroxypseudooxynicotine <=> H+ + 2,6-Dihydroxypyridine + 4-Methylaminobutyrate | cytosol | 3.7.1.-, 3.7.1.19 | 1598_._303_._peg_._1179 | -

Genes: 1598_._303_._peg_._1247, 1598_._303_._peg_._2045, 1598_._303_._peg_._252, 1598_._303_._peg_._323, 1598_._303_._peg_._2046, 1598_._303_._peg_._30, 1598_._303_._peg_._1410, 1598_._303_._peg_._1878, 1598_._303_._peg_._1179, 1598_._303_._peg_._31

Subsystem: Nicotinate and nicotinamide metabolism